Lactobacillus crispatus strain VMC1 (Tjmoutinho/Lactobacillus): Exchange and demand reactions
Organism: Lactobacillus crispatus
94 reactions.

Boundary reactions, extracellular, both ways: H+; L-methionine R-oxide; Pb; Glycine; L-alanylglycine; ala-L-Thr-L; ala-L-glu-L; Salicin; Cd2+; GLUM; D-Fructose; Glycerol-3-phosphate; H2O; Cu2+; D-Mannitol; Cys-Gly; NH3; Maltose; Glycerol; Gly-Met; Phosphate; L-Methionine; Zn2+; ala-L-asp-L; Sucrose; Dulcose; Gly-Phe; D-Serine; L-Glutamate; GABA; L-Serine; D-Methionine; N-Acetyl-D-glucosamine; Gly-Cys; Ursin; XAN; Gly-Gln; Riboflavin; Amylotriose; Sorbitol; D-Alanine; Mg; L-Malate; Na+; D-Mannose; Gly-Tyr; fe3; Mn2+; Co2+; L-Methionine S-oxide; 2-Oxoglutarate; Hg2+; Ala-Leu; gly-asp-L; D-Glucose; TRHL; HYXN; gly-pro-L; Maltohexaose; Gly-Leu; O2; gly-glu-L; Ala-Gln; Uracil; L-Glutamine; met-L-ala-L; gly-asn-L; K+; Ala-His; Thiamin; CELB; CO2; L-Lysine; Folate; Menaquinone 7; Cl-; Spermidine; NADP; meso-2,6-Diaminopimelate; Guanosine; Ca2+; Cobinamide; Sulfate; Lanosterol; Dephospho-CoA; L-Isoleucine; Heme; Putrescine; ocdca; CoA; L-Valine; L-Arginine; L-Tryptophan.

Boundary reactions, cytosol, both ways: Biomass.